n-Phenylalkanoic acid degradation in Bacillus subtilis subsp. subtilis str. 168
Subsystem of Bacillus_subtilis_subsp._subtilis_str._168_SEED_model (yw595/SEED), a genome-scale metabolic model of Bacillus subtilis subsp. subtilis str. 168. It holds 8 reactions and 9 genes.

reaction | equation | compartment | EC | gene rule | PMID
rxn03248: Hexanoyl-CoA:acetyl-CoA C-acyltransferase | Acetyl-CoA + Hexanoyl-CoA <=> CoA + 3-Oxooctanoyl-CoA | cytosol | 2.3.1.16 | (peg.1035) or (peg.2421) or (peg.3288) | -
rxn06510: Lauroyl-CoA:acetyl-CoA C-acyltransferase | Acetyl-CoA + Lauroyl-CoA <=> CoA + 3-Oxotetradecanoyl-CoA | cytosol | 2.3.1.16 | (peg.1035) or (peg.2421) or (peg.3288) | -
rxn00947: Palmitate:CoA ligase (AMP-forming) | ATP + CoA + H+ + Palmitate => PPi + AMP + Palmitoyl-CoA | cytosol | 6.2.1.3 | (peg.1027) or (peg.1036) or (peg.1720) or (peg.1829) or (peg.2859) or (peg.417) | -
rxn02804: myristoyl-CoA:acetylCoA C-myristoyltransferase | Acetyl-CoA + Myristoyl-CoA <=> CoA + 3-Oxopalmitoyl-CoA | cytosol | 2.3.1.16 | (peg.1035) or (peg.2421) or (peg.3288) | -
rxn00874: Acetyl-CoA:acetyl-CoA C-acetyltransferase | Acetyl-CoA + Butyryl-CoA <=> CoA + 3-Oxohexanoyl-CoA | cytosol | 2.3.1.9 | (peg.1035) or (peg.2421) or (peg.3288) | -
rxn03243: Decanoyl-CoA:acetyl-CoA C-acyltransferase | Acetyl-CoA + Decanoyl-CoA <=> CoA + 3-Oxododecanoyl-CoA | cytosol | 2.3.1.16 | (peg.1035) or (peg.2421) or (peg.3288) | -
rxn00178: Acetyl-CoA:acetyl-CoA C-acetyltransferase | 2 Acetyl-CoA <=> CoA + Acetoacetyl-CoA | cytosol | 2.3.1.9 | (peg.1035) or (peg.2421) or (peg.3288) | -
rxn02680: Octanoyl-CoA:acetyl-CoA C-acyltransferase | Acetyl-CoA + Octanoyl-CoA <=> CoA + 3-Oxodecanoyl-CoA | cytosol | 2.3.1.16 | (peg.1035) or (peg.2421) or (peg.3288) | -

Genes: peg.1035, peg.2421, peg.3288, peg.1027, peg.1036, peg.1720, peg.1829, peg.2859, peg.417